One subsystem of Model Exported from COBRA Toolbox (hongzhonglu/yeast_GEM_multi_omics_analysis), a genome-scale metabolic model of Saccharomyces cerevisiae S288C: 24 reactions and 26 genes.

- 5'-S-methyl-5'-thioadenosine + phosphate -> adenine + S-methyl-5-thio-alpha-D-ribose 1-phosphate in the cytoplasm. 5'-methylthioadenosine phosphorylase, encoded by MEU1.
- S-methyl-5-thio-alpha-D-ribose 1-phosphate <-> S-methyl-5-thio-D-ribulose 1-phosphate in the cytoplasm. 5-methylthioribose-1-phosphate isomerase, encoded by MRI1.
- S-methyl-5-thio-D-ribulose 1-phosphate -> 5-(methylsulfanyl)-2,3-dioxopentyl phosphate + H2O in the cytoplasm. 5-methylthio-5-deoxy-D-ribulose 1-phosphate dehydratase, encoded by MDE1. MetaNetX ID curated (PR #220)
- 5-(methylsulfanyl)-2,3-dioxopentyl phosphate + 3 H2O -> 4-methylthio-2-oxobutanoate + formate + 6 H+ + phosphate in the cytoplasm. 2,3-diketo-5-methylthio-1-phosphopentane degradation reaction, encoded by UTR4 and ADI1.
- 4-methylthio-2-oxobutanoate + L-glutamate -> 2-oxoglutarate + L-methionine in the cytoplasm. 2-keto-4-methylthiobutyrate transamination, encoded by BAT1 or BAT2 or ARO8 or ARO9.
- 2-oxobutanoate + L-glutamate <-> 2-oxoglutarate + 2-aminobutanoate in the cytoplasm. 2-aminobutanoate:2-oxoglutarate aminotransferase, no gene assigned. added after the Biolog update (PR #149); 2-aminobutanoate_N Source
- ATP + H2O + L-methionine -> diphosphate + phosphate + S-adenosyl-L-methionine in the cytoplasm. methionine adenosyltransferase, encoded by SAM2 or SAM1.
- 2-(3-amino-3-carboxypropyl)-L-histidine + S-adenosyl-L-methionine -> 2-[3-carboxy-3-(methylammonio)propyl]-L-histidine + H+ + S-adenosyl-L-homocysteine in the cytoplasm. diphthine synthase, encoded by DPH5.
- H2O + S-adenosyl-L-homocysteine -> adenosine + L-homocysteine in the cytoplasm. adenosylhomocysteinase, encoded by SAH1.
- 5-methyltetrahydropteroyltri-L-glutamic acid + L-homocysteine -> L-methionine + tetrahydropteroyltri-L-glutamic acid in the cytoplasm. 5-methyltetrahydropteroyltriglutamate-homocysteine S-methyltransferase, encoded by MET6.
- H2O + L-methionine + TRX1 disulphide <-> H+ + TRX1 + L-methionine (S)-S-oxide in the cytoplasm. L-methionine:thioredoxin-disulfide S-oxidoreductase, encoded by MXR1. added after new annotation (PR #142) | alternative MetaNetX ID MNXR139547 (PR #220) | model.S(601,3553) curated (PR #222)
- H2O + N(alpha)-acetyl-L-methionine <-> acetate + L-methionine in the cytoplasm. N-Acyl-Aliphatic-L-Amino Acid Amidohydrolase, no gene assigned. added after the Biolog update (PR #149); N(alpha)-acetyl-L-methionine_S Source
- L-homocysteine + S-adenosyl-L-methionine -> H+ + L-methionine + S-adenosyl-L-homocysteine in the cytoplasm. homocysteine S-methyltransferase, encoded by MHT1 or SAM4.
- 5-methyltetrahydrofolate + L-homocysteine -> L-methionine + THF in the cytoplasm. methionine synthase, encoded by MET6. model.S(601,584) curated (PR #222)
- hydrogen sulfide + O-succinyl-L-homoserine <-> L-homocysteine + succinate in the cytoplasm. O4-succinyl-L-homoserine:hydrogen sulfide S-(3-amino-3-carboxypropyl)transferase; O-succinyl-L-homoserine succinate-lyase (adding hydrogen sulfide), encoded by STR2 or HSU1 or YML082W.
- L-cysteine + O-succinyl-L-homoserine <-> H+ + L-cystathionine + succinate in the cytoplasm. O-succinylhomoserine lyase (L-cysteine), encoded by HSU1 or YML082W or CYS3.
- H2O + L-cystathionine -> ammonium + L-homocysteine + pyruvate in the cytoplasm. cystathionine b-lyase, encoded by IRC7 or STR3.
- H2O + L-cystathionine -> 2-oxobutanoate + ammonium + L-cysteine in the cytoplasm. cystathionine g-lyase, encoded by CYS3.
- L-cysteine + O-acetyl-L-homoserine -> acetate + H+ + L-cystathionine in the cytoplasm. cystathionine gamma-synthase, encoded by STR2.
- CoA + H+ + N-acetyl-L-cysteine <-> acetyl-CoA + L-cysteine in the cytoplasm. Amino-Acid N-Acetyltransferase, no gene assigned.
- acetyl-CoA + L-homoserine -> CoA + O-acetyl-L-homoserine in the cytoplasm. homoserine O-trans-acetylase, encoded by MET2.
- S-sulfanyl-[L-cysteine desulfurase] + [disordered-form [Fe-S] cluster scaffold protein] -> S-sulfanyl-[cysteine desulfurase]-[disordered-form scaffold protein] complex in the cytoplasm. Iron sulfur cluster assembly protein 2, mitochondrial (Iron sulfur cluster scaffold protein 2), encoded by ISU2 or ISU1. added after new annotation (PR #142)
- H2O + 3-sulfino-L-alanine -> H+ + L-alanine + sulphite in the cytoplasm. 3-Sulfino-L-alanine 4-carboxy-lyase, no gene assigned.
- H2O + L-cysteate -> ammonium + H+ + pyruvate + sulphite in the cytoplasm. L-cysteate bisulfite-lyase (deaminating), no gene assigned.

Subsystem: Cysteine and methionine metabolism